One subsystem of KBase model GCF_000803645.1, a genome-scale metabolic model of Sphingopyxis fribergensis: 6 reactions and 5 genes.
The model file names no subsystems; reactions are grouped by the subsystem or pathway that their identifiers have in BiGG, VMH, KEGG or MetaCyc, so a group may be only a fragment of its pathway.

reaction | equation | compartment | EC | gene rule | PMID
dTTP:alpha-D-glucose-1-phosphate thymidylyltransferase | Glucose-1-phosphate + TTP <=> PPi + dTDPglucose | cytosol | 2.7.7.24 | SKP52_RS10350 | -
dTDPglucose 4,6-hydro-lyase | dTDPglucose => H2O + dTDP-4-oxo-6-deoxy-D-glucose | cytosol | 4.2.1.46 | SKP52_RS10230 and SKP52_RS10355 | -
dTDP-4-dehydro-6-deoxy-D-glucose 3,5-epimerase | dTDP-4-oxo-6-deoxy-D-glucose => dTDP-4-oxo-L-rhamnose | cytosol | 5.1.3.13 | - | -
dTDP-6-deoxy-L-mannose:NADP+ 4-oxidoreductase | NADPH + H+ + dTDP-4-oxo-L-rhamnose => NADP + dTDP-rhamnose | cytosol | 1.1.1.133 | - | -
1D-myo-Inositol 3-phosphate phosphohydrolase | H2O + Inositol 3-phosphate => Phosphate + L-Inositol | cytosol | 3.1.3.25 | SKP52_RS08315 | -
ATP:D-glucose 6-phosphotransferase | ATP + D-Glucose <=> ADP + H+ + D-glucose-6-phosphate | cytosol | 2.7.1.1, 2.7.1.2 | SKP52_RS09420 | -

Genes: SKP52_RS10230, SKP52_RS10355, SKP52_RS10350, SKP52_RS08315, SKP52_RS09420

Subsystem: Streptomycin biosynthesis